Taurine and hypotaurine metabolism in Toxoplasma gondii ME49
Subsystem of model_Tgondii_sampler (BioSystemsUM/merlinv4_paper), a genome-scale metabolic model of Toxoplasma gondii ME49. It holds 3 reactions and 5 genes.

- Oxygen + L-Cysteine ⇌ 3-Sulfino-L-alanine in the inside. L-Cysteine + Oxygen <=> 3-Sulfino-L-alanine (EC 1.13.11.20), encoded by TGME49_244406 or TGME49_244412.
- L-Glutamate + H2O + NAD+ ⇌ H+ + Ammonia + NADH + 2-Oxoglutarate in the inside. L-Glutamate + NAD+ + H2O <=> 2-Oxoglutarate + Ammonia + NADH + H+ (EC 1.4.1.2, 1.4.1.3, 1.4.1.14), encoded by TGME49_249390.
- H2O + NAD+ + L-Alanine ⇌ H+ + Ammonia + NADH + Pyruvate in the inside. L-Alanine + NAD+ + H2O <=> Pyruvate + Ammonia + NADH + H+ (EC 1.4.1.1), encoded by TGME49_315260 or TGME49_203500.